A KEGG organism pathway
Organism: Mycobacteroides abscessus ATCC 19977 (Prokaryotes > Bacteria > Actinomycetota > Mycobacteroides)
Genes are placed on KEGG's reference pathway by orthology. The organism may not use every step.

## Reactions
* Dolichyl phosphate D-mannose + [Protein]-L-serine => (Man)1 (Ser/Thr)1. Dolichyl phosphate D-mannose + [Protein]-L-serine <=> Dolichyl phosphate + G13027 (R07620, EC 2.4.1.109). Catalysed by dolichyl-phosphate-mannose-protein mannosyltransferase: MAB_1122c.

This pathway is Mannose type O-glycan biosynthesis - Mycobacteroides abscessus ATCC 19977.
KEGG pathway mab00515
Class: Metabolism > Glycan biosynthesis and metabolism
